# Microbial metabolism in diverse environments - Imperialibacter roseus
KEGG pathway iro01120
Organism: Imperialibacter roseus (Prokaryotes > Bacteria > Bacteroidota > Imperialibacter)
The steps and any description are KEGG's general ones. This genome's genes are matched to them by orthology.
Only part of this genome's gene assignments is listed here.
Class: Pathway map

## Pentose phosphate pathway, oxidative phase, glucose-6P => ribulose-5P (module M00006, complete in this genome)
1) beta-D-Glucose 6-phosphate <=> D-Glucono-1,5-lactone 6-phosphate. beta-D-Glucose 6-phosphate + NADP+ <=> D-Glucono-1,5-lactone 6-phosphate + NADPH + H+ (R02736, EC 1.1.1.363, 1.1.1.49). Catalysed by glucose-6-phosphate 1-dehydrogenase: zwf (RT717_09900). Alternatively: beta-D-Glucose 6-phosphate + NAD+ <=> D-Glucono-1,5-lactone 6-phosphate + NADH + H+ (R10907, EC 1.1.1.363). Catalysed by glucose-6-phosphate 1-dehydrogenase: zwf.
2) D-Glucono-1,5-lactone 6-phosphate <=> 6-Phospho-D-gluconate. D-Glucono-1,5-lactone 6-phosphate + H2O <=> 6-Phospho-D-gluconate (R02035, EC 3.1.1.31). Catalysed by 6-phosphogluconolactonase: pgl (RT717_09895).
3) 6-Phospho-D-gluconate <=> D-Ribulose 5-phosphate. 6-Phospho-D-gluconate + NADP+ <=> D-Ribulose 5-phosphate + CO2 + NADPH + H+ (R01528, EC 1.1.1.44). Catalysed by 6-phosphogluconate dehydrogenase: gndA (RT717_09905). Alternatively: 6-Phospho-D-gluconate + NAD+ <=> D-Ribulose 5-phosphate + CO2 + NADH + H+ (R10221, EC 1.1.1.343). Catalysed by 6-phosphogluconate dehydrogenase: gndA.

## Pentose phosphate pathway, non-oxidative phase, fructose-6P => ribose-5P (module M00007, complete in this genome)
1) D-Fructose 6-phosphate + D-Glyceraldehyde 3-phosphate <=> D-Erythrose 4-phosphate + D-Xylulose 5-phosphate. Reaction R01067.
2) D-Erythrose 4-phosphate + D-Fructose 6-phosphate <=> Sedoheptulose 7-phosphate + D-Glyceraldehyde 3-phosphate. Sedoheptulose 7-phosphate + D-Glyceraldehyde 3-phosphate <=> D-Erythrose 4-phosphate + D-Fructose 6-phosphate (R08575, EC 2.2.1.2). Catalysed by transaldolase: fsa (RT717_02645).
3) Sedoheptulose 7-phosphate + D-Glyceraldehyde 3-phosphate <=> D-Ribose 5-phosphate + D-Xylulose 5-phosphate. Reaction R01641.
4) D-Xylulose 5-phosphate <=> D-Ribulose 5-phosphate. D-Ribulose 5-phosphate <=> D-Xylulose 5-phosphate (R01529, EC 5.1.3.1). Catalysed by ribulose-phosphate 3-epimerase: rpe (RT717_11395).
5) D-Ribulose 5-phosphate <=> D-Ribose 5-phosphate. D-Ribose 5-phosphate <=> D-Ribulose 5-phosphate (R01056, EC 5.3.1.6). Catalysed by ribose 5-phosphate isomerase A: rpiA (RT717_04815); ribose 5-phosphate isomerase B: rpiB (RT717_23665).

## Assimilatory nitrate reduction, nitrate => ammonia (module M00531, complete in this genome)
1) Nitrate <=> Nitrite. Nitrite + Acceptor + H2O <=> Nitrate + Reduced acceptor (R00798, EC 1.7.99.-). Catalysed by assimilatory nitrate reductase catalytic subunit: RT717_07760.
2) Nitrite <=> Ammonia. Ammonia + 3 NAD+ + 2 H2O <=> Nitrite + 3 NADH + 3 H+ (R00787, EC 1.7.1.15, 1.7.1.4). Catalysed by nitrite reductase (NADH) large subunit: nirB (RT717_07795); nitrite reductase [NAD(P)H] small subunit: nirD (RT717_07790). Alternatively: Ammonia + 3 NADP+ + 2 H2O <=> Nitrite + 3 NADPH + 3 H+ (R00789, EC 1.7.1.4). Catalysed by nitrite reductase [NAD(P)H] small subunit: nirD.

## CAM (Crassulacean acid metabolism), dark (module M00168, complete in this genome)
1) Phosphoenolpyruvate + CO2 <=> Oxaloacetate. Orthophosphate + Oxaloacetate <=> H2O + Phosphoenolpyruvate + CO2 (R00345, EC 4.1.1.31). Catalysed by phosphoenolpyruvate carboxylase: RT717_27695.
2) Oxaloacetate <=> (S)-Malate. (S)-Malate + NAD+ <=> Oxaloacetate + NADH + H+ (R00342, EC 1.1.1.37). Catalysed by malate dehydrogenase: mdh (RT717_14295).

## Pentose phosphate pathway (Pentose phosphate cycle) (module M00004, partly present)
1) beta-D-Glucose 6-phosphate <=> D-Glucono-1,5-lactone 6-phosphate. Reaction R02736 (zwf), as in step 1 of module M00006. Alternatively: Reaction R10907 (zwf), as in step 1 of module M00006.
2) D-Glucono-1,5-lactone 6-phosphate <=> 6-Phospho-D-gluconate. Reaction R02035 (pgl), as in step 2 of module M00006.
3) 6-Phospho-D-gluconate <=> D-Ribulose 5-phosphate. Reaction R01528 (gndA), as in step 3 of module M00006. Alternatively: Reaction R10221 (gndA), as in step 3 of module M00006.
4) D-Ribulose 5-phosphate <=> D-Xylulose 5-phosphate. Reaction R01529 (rpe), as in step 4 of module M00007.
5) From the product of step 3: D-Ribulose 5-phosphate <=> D-Ribose 5-phosphate. Reaction R01056 (rpiA, rpiB), as in step 5 of module M00007.
6) D-Ribose 5-phosphate + D-Xylulose 5-phosphate <=> Sedoheptulose 7-phosphate + D-Glyceraldehyde 3-phosphate. Reaction R01641.
7) Sedoheptulose 7-phosphate + D-Glyceraldehyde 3-phosphate <=> D-Erythrose 4-phosphate + D-Fructose 6-phosphate. Reaction R08575 (fsa), as in step 2 of module M00007.
8) D-Erythrose 4-phosphate + D-Xylulose 5-phosphate <=> D-Fructose 6-phosphate + D-Glyceraldehyde 3-phosphate. Reaction R01067.
9) D-Fructose 6-phosphate <=> alpha-D-Glucose 6-phosphate. alpha-D-Glucose 6-phosphate <=> D-Fructose 6-phosphate (R13199, EC 5.3.1.9). Catalysed by glucose-6-phosphate isomerase: pgi (RT717_06365).
10) alpha-D-Glucose 6-phosphate <=> beta-D-Glucose 6-phosphate (R02739, EC 5.3.1.9). Catalysed by glucose-6-phosphate isomerase: pgi.

## Reductive citrate cycle (Arnon-Buchanan cycle) (module M00173, partly present)
1) Acetyl-CoA <=> Pyruvate. 2 Reduced ferredoxin + Acetyl-CoA + CO2 + 2 H+ <=> 2 Oxidized ferredoxin + Pyruvate + CoA (R01196, EC 1.2.7.1, 1.2.7.11). Catalysed by 2-oxoglutarate/2-oxoacid ferredoxin oxidoreductase subunit alpha: RT717_10065; 2-oxoglutarate/2-oxoacid ferredoxin oxidoreductase subunit beta: RT717_10070; pyruvate-ferredoxin/flavodoxin oxidoreductase: nifJ (RT717_10090). Alternatively: Pyruvate + CoA + Oxidized flavodoxin <=> Acetyl-CoA + CO2 + Reduced flavodoxin (R10866, EC 1.2.8.1). Catalysed by pyruvate-ferredoxin/flavodoxin oxidoreductase: nifJ.
2) Pyruvate <=> Phosphoenolpyruvate. Reaction R00199 or R00206.
3) Phosphoenolpyruvate <=> Oxaloacetate. Reaction R00345 (RT717_27695), as in step 1 of module M00168.
  Alternative to steps 2-3: Pyruvate <=> Oxaloacetate. ATP + Pyruvate + HCO3- <=> ADP + Orthophosphate + Oxaloacetate (R00344, EC 6.4.1.1). Catalysed by pyruvate carboxylase subunit B: RT717_22880.
4) Oxaloacetate <=> (S)-Malate. Reaction R00342 (mdh), as in step 2 of module M00168.
5) (S)-Malate <=> Fumarate. (S)-Malate <=> Fumarate + H2O (R01082, EC 4.2.1.2). Catalysed by fumarate hydratase, class II: fumC (RT717_23345).
6) Fumarate <=> Succinate. Reaction R02164 or R00402.
7) Succinate <=> Succinyl-CoA. ATP + Succinate + CoA <=> ADP + Orthophosphate + Succinyl-CoA (R00405, EC 6.2.1.5). Catalysed by succinyl-CoA synthetase alpha subunit: sucD (RT717_27460); succinyl-CoA synthetase beta subunit: sucC (RT717_06690).
8) Succinyl-CoA <=> 2-Oxoglutarate. 2 Reduced ferredoxin + Succinyl-CoA + CO2 + 2 H+ <=> 2 Oxidized ferredoxin + 2-Oxoglutarate + CoA (R01197, EC 1.2.7.11, 1.2.7.3). Catalysed by 2-oxoglutarate/2-oxoacid ferredoxin oxidoreductase subunit alpha: RT717_10065; 2-oxoglutarate/2-oxoacid ferredoxin oxidoreductase subunit beta: RT717_10070.
9) 2-Oxoglutarate <=> Isocitrate. Reaction R00267.
10) Isocitrate <=> cis-Aconitate. Isocitrate <=> cis-Aconitate + H2O (R01900, EC 4.2.1.3). Catalysed by aconitate hydratase A / 2-methylisocitrate dehydratase: acnA (RT717_13635).
11) cis-Aconitate <=> Citrate. Citrate <=> cis-Aconitate + H2O (R01325, EC 4.2.1.3). Catalysed by aconitate hydratase A / 2-methylisocitrate dehydratase: acnA.
12) Citrate <=> (3S)-Citryl-CoA. Reaction R01322.
13) (3S)-Citryl-CoA <=> Oxaloacetate + Acetyl-CoA. Reaction R00354.

## Reductive pentose phosphate cycle (Calvin cycle) (module M00165, partly present)
1) CO2 + D-Ribulose 1,5-bisphosphate <=> 3-Phospho-D-glycerate. Reaction R00024.
2) 3-Phospho-D-glycerate <=> 3-Phospho-D-glyceroyl phosphate. Reaction R01512.
3) 3-Phospho-D-glyceroyl phosphate <=> D-Glyceraldehyde 3-phosphate. D-Glyceraldehyde 3-phosphate + Orthophosphate + NAD+ <=> 3-Phospho-D-glyceroyl phosphate + NADH + H+ (R01061, EC 1.2.1.12). Catalysed by glyceraldehyde 3-phosphate dehydrogenase (phosphorylating): gap (RT717_06725).
4) D-Glyceraldehyde 3-phosphate <=> Glycerone phosphate (R01015, EC 5.3.1.1). Catalysed by triosephosphate isomerase (TIM): tpiA (RT717_25010).
5) D-Glyceraldehyde 3-phosphate + Glycerone phosphate <=> D-Fructose 1,6-bisphosphate. D-Fructose 1,6-bisphosphate <=> Glycerone phosphate + D-Glyceraldehyde 3-phosphate (R01068, EC 4.1.2.13). Catalysed by fructose-bisphosphate aldolase, class II: fbaA (RT717_13145).
6) D-Fructose 1,6-bisphosphate <=> D-Fructose 6-phosphate. D-Fructose 1,6-bisphosphate + H2O <=> D-Fructose 6-phosphate + Orthophosphate (R00762, EC 3.1.3.11). Catalysed by fructose-1,6-bisphosphatase I: fbp (RT717_05865).
7) D-Fructose 6-phosphate + D-Glyceraldehyde 3-phosphate <=> D-Erythrose 4-phosphate + D-Xylulose 5-phosphate. Reaction R01067.
8) D-Erythrose 4-phosphate + Glycerone phosphate <=> Sedoheptulose 1,7-bisphosphate. Sedoheptulose 1,7-bisphosphate <=> Glycerone phosphate + D-Erythrose 4-phosphate (R01829, EC 4.1.2.13). Catalysed by fructose-bisphosphate aldolase, class II: fbaA.
9) From the product of step 7: D-Erythrose 4-phosphate + D-Fructose 6-phosphate <=> Sedoheptulose 7-phosphate + D-Glyceraldehyde 3-phosphate. Reaction R08575 (fsa), as in step 2 of module M00007.
10) From the product of step 8: Sedoheptulose 1,7-bisphosphate <=> Sedoheptulose 7-phosphate. Reaction R01845.
11) Sedoheptulose 7-phosphate + D-Glyceraldehyde 3-phosphate <=> D-Ribose 5-phosphate + D-Xylulose 5-phosphate. Reaction R01641.
12) D-Ribose 5-phosphate <=> D-Ribulose 5-phosphate. Reaction R01056 (rpiA, rpiB), as in step 5 of module M00007.
13) From the product of step 11: D-Xylulose 5-phosphate <=> D-Ribulose 5-phosphate. Reaction R01529 (rpe), as in step 4 of module M00007.
14) D-Ribulose 5-phosphate <=> D-Ribulose 1,5-bisphosphate. Reaction R01523.

## Coenzyme M biosynthesis (module M00358, partly present)
1) Phosphoenolpyruvate <=> (2R)-O-Phospho-3-sulfolactate. (2R)-O-Phospho-3-sulfolactate <=> Sulfite + Phosphoenolpyruvate (R07476, EC 4.4.1.19). Catalysed by phosphosulfolactate synthase: RT717_22010.
2) (2R)-O-Phospho-3-sulfolactate <=> (2R)-3-Sulfolactate. (2R)-O-Phospho-3-sulfolactate + H2O <=> (2R)-3-Sulfolactate + Orthophosphate (R05789, EC 3.1.3.71). Catalysed by 2-phosphosulfolactate phosphatase: RT717_18665.
3) (2R)-3-Sulfolactate <=> 3-Sulfopyruvate. (2R)-3-Sulfolactate + NAD+ <=> 3-Sulfopyruvate + NADH + H+ (R07136, EC 1.1.1.37). Catalysed by malate dehydrogenase: mdh.
4) 3-Sulfopyruvate <=> Sulfoacetaldehyde. Reaction R05774.
5) Sulfoacetaldehyde <=> Coenzyme M. Reaction R09153.

## Further reactions
  Acetyl-CoA <=> Malonyl-CoA. ATP + Acetyl-CoA + HCO3- <=> ADP + Orthophosphate + Malonyl-CoA (R00742, EC 6.4.1.2). Catalysed by acetyl-CoA carboxylase, biotin carboxylase subunit: accC (RT717_16255); acetyl-CoA carboxylase carboxyl transferase subunit alpha: RT717_11535; acetyl-CoA carboxylase carboxyl transferase subunit beta: accD (RT717_27165); acetyl-CoA carboxylase biotin carboxyl carrier protein: accB (RT717_16250).
  (S)-Methylmalonyl-CoA <=> (R)-Methylmalonyl-CoA. (R)-Methylmalonyl-CoA <=> (S)-Methylmalonyl-CoA (R02765, EC 5.1.99.1). Catalysed by methylmalonyl-CoA/ethylmalonyl-CoA epimerase: mce (RT717_00455).
  (S)-3-Hydroxybutanoyl-CoA <=> Acetoacetyl-CoA. (S)-3-Hydroxybutanoyl-CoA + NAD+ <=> Acetoacetyl-CoA + NADH + H+ (R01975, EC 1.1.1.35). Catalysed by 3-hydroxyacyl-CoA dehydrogenase: RT717_24275.
  Acetoacetyl-CoA <=> Acetyl-CoA. 2 Acetyl-CoA <=> CoA + Acetoacetyl-CoA (R00238, EC 2.3.1.16, 2.3.1.9). Catalysed by acetyl-CoA C-acetyltransferase: RT717_07540; acetyl-CoA acyltransferase: RT717_24270.
  2-Hydroxymuconate semialdehyde <=> 2-Hydroxymuconate. 2-Hydroxymuconate semialdehyde + NAD+ + H2O <=> 2-Hydroxymuconate + NADH + H+ (R02762, EC 1.2.1.85). Catalysed by aminomuconate-semialdehyde/2-hydroxymuconate-6-semialdehyde dehydrogenase: RT717_22255.
  2-Hydroxy-5-methyl-cis,cis-muconic semialdehyde <=> 2-Hydroxy-5-methyl-cis,cis-muconate. 2-Hydroxy-5-methyl-cis,cis-muconic semialdehyde + NAD+ + H2O <=> 2-Hydroxy-5-methyl-cis,cis-muconate + NADH + H+ (R05353, EC 1.2.1.85). Catalysed by aminomuconate-semialdehyde/2-hydroxymuconate-6-semialdehyde dehydrogenase: RT717_22255.
  (2S)-Ethylmalonyl-CoA <=> (2R)-Ethylmalonyl-CoA (R09979, EC 5.1.99.1). Catalysed by methylmalonyl-CoA/ethylmalonyl-CoA epimerase: mce.
  2-Oxoglutarate <=> L-Glutamate. L-Glutamate + NADP+ + H2O <=> 2-Oxoglutarate + Ammonia + NADPH + H+ (R00248, EC 1.4.1.13, 1.4.1.4). Catalysed by glutamate dehydrogenase (NADP+): gdhA (RT717_23965); glutamate synthase (NADPH) large chain: gltB (RT717_25435).
  5-Aminopentanoate <=> 5-Oxopentanoate. 5-Aminopentanoate + 2-Oxoglutarate <=> 5-Oxopentanoate + L-Glutamate (R02274, EC 2.6.1.48). Catalysed by 4-aminobutyrate aminotransferase / (S)-3-amino-2-methylpropionate transaminase / 5-aminovalerate transaminase: RT717_12095.
  Glycine <=> L-Serine. 5,10-Methylenetetrahydrofolate + Glycine + H2O <=> Tetrahydrofolate + L-Serine (R00945, EC 2.1.2.1). Catalysed by glycine hydroxymethyltransferase: glyA (RT717_23655).
  Hydroxypyruvate <=> D-Glycerate. D-Glycerate + NAD+ <=> Hydroxypyruvate + NADH + H+ (R01388, EC 1.1.1.81). Catalysed by glyoxylate/hydroxypyruvate reductase: RT717_12435.
  D-Glycerate <=> 2-Phospho-D-glycerate. D-Glycerate + ATP <=> 2-Phospho-D-glycerate + ADP (R08572, EC 2.7.1.165). Catalysed by glycerate 2-kinase: RT717_17025.
  2-Phospho-D-glycerate <=> Phosphoenolpyruvate. 2-Phospho-D-glycerate <=> Phosphoenolpyruvate + H2O (R00658, EC 4.2.1.11). Catalysed by enolase 1/2/3: eno (RT717_18965).
  (3S)-3-Hydroxyadipyl-CoA <=> 3-Oxoadipyl-CoA. (3S)-3-Hydroxyadipyl-CoA + NAD+ <=> 3-Oxoadipyl-CoA + NADH + H+ (R06941, EC 1.1.1.157). Catalysed by 3-hydroxybutyryl-CoA dehydrogenase: RT717_11905.
  3-Oxoadipyl-CoA <=> Succinyl-CoA. Succinyl-CoA + Acetyl-CoA <=> CoA + 3-Oxoadipyl-CoA (R00829, EC 2.3.1.16). Catalysed by acetyl-CoA acyltransferase: RT717_24270.
  Acetate <=> Acetyl-CoA. ATP + Acetate + CoA <=> AMP + Diphosphate + Acetyl-CoA (R00235, EC 6.2.1.1). Catalysed by acetyl-CoA synthetase: acs (RT717_26565).
  5,10-Methylenetetrahydrofolate <=> 5-Methyltetrahydrofolate. 5-Methyltetrahydrofolate + NAD+ <=> 5,10-Methylenetetrahydrofolate + NADH + H+ (R07168, EC 1.5.1.54). Catalysed by methylenetetrahydrofolate reductase (NADH): metF (RT717_03560).
  L-Aspartate <=> 4-Phospho-L-aspartate. ATP + L-Aspartate <=> ADP + 4-Phospho-L-aspartate (R00480, EC 2.7.2.4). Catalysed by aspartate kinase: RT717_22680; bifunctional aspartokinase / homoserine dehydrogenase 1: thrA (RT717_22820).
  L-Ribulose 5-phosphate <=> D-Xylulose 5-phosphate (R05850, EC 5.1.3.4). Catalysed by L-ribulose-5-phosphate 4-epimerase: RT717_15555.
  D-Galacturonate <=> D-Tagaturonate (R01983, EC 5.3.1.12). Catalysed by glucuronate isomerase: uxaC (RT717_06500), uxaC (RT717_09605).
  2-Dehydro-3-deoxy-6-phospho-D-gluconate <=> Pyruvate + D-Glyceraldehyde 3-phosphate. 2-Dehydro-3-deoxy-6-phospho-D-gluconate <=> D-Glyceraldehyde 3-phosphate + Pyruvate (R05605, EC 4.1.2.14). Catalysed by 2-dehydro-3-deoxyphosphogluconate aldolase / (4S)-4-hydroxy-2-oxoglutarate aldolase: RT717_20255.
  D-Fructose 6-phosphate <=> D-Fructose 1,6-bisphosphate. ATP + D-Fructose 6-phosphate <=> ADP + D-Fructose 1,6-bisphosphate (R00756, EC 2.7.1.11). Catalysed by 6-phosphofructokinase 1: pfkA (RT717_18015).
  Oxaloacetate <=> Phosphoenolpyruvate. ATP + Oxaloacetate <=> ADP + Phosphoenolpyruvate + CO2 (R00341, EC 4.1.1.49). Catalysed by phosphoenolpyruvate carboxykinase (ATP): pckA (RT717_08885).
  (S)-Malate <=> Pyruvate + CO2. (S)-Malate + NADP+ <=> Pyruvate + CO2 + NADPH + H+ (R00216, EC 1.1.1.40). Catalysed by malate dehydrogenase (oxaloacetate-decarboxylating)(NADP+): RT717_20870.
  Sulfate <=> Adenylyl sulfate. ATP + Sulfate <=> Diphosphate + Adenylyl sulfate (R00529, EC 2.7.7.4). Catalysed by sulfate adenylyltransferase subunit 1: cysN (RT717_24915); sulfate adenylyltransferase subunit 2: cysD (RT717_24920).
  Adenylyl sulfate <=> 3'-Phosphoadenylyl sulfate. ATP + Adenylyl sulfate <=> ADP + 3'-Phosphoadenylyl sulfate (R00509, EC 2.7.1.25). Catalysed by adenylylsulfate kinase: cysC (RT717_24925).
  (Z)-But-2-ene-1,2,3-tricarboxylate <=> (2S,3R)-3-Hydroxybutane-1,2,3-tricarboxylate. (2S,3R)-3-Hydroxybutane-1,2,3-tricarboxylate <=> (Z)-But-2-ene-1,2,3-tricarboxylate + H2O (R04425, EC 4.2.1.99). Catalysed by aconitate hydratase A / 2-methylisocitrate dehydratase: acnA.
  Nitrous oxide <=> Nitrogen. Nitrogen + 2 Ferricytochrome c + H2O <=> Nitrous oxide + 2 Ferrocytochrome c + 2 H+ (R02804, EC 1.7.2.4). Catalysed by nitrous-oxide reductase: nosZ (RT717_23260).
  Acetaldehyde <=> Acetate. Acetaldehyde + NAD+ + H2O <=> Acetate + NADH + H+ (R00710, EC 1.2.1.3). Catalysed by aldehyde dehydrogenase (NAD+): RT717_25065.
  Glycolate <=> Glyoxylate. Glycolate + NADP+ <=> Glyoxylate + NADPH + H+ (R00465, EC 1.1.1.79). Catalysed by glyoxylate/hydroxypyruvate reductase: RT717_12435.
  Fumarate + Acetoacetate <=> 4-Fumarylacetoacetate. Acetoacetate + Fumarate <=> 4-Fumarylacetoacetate + H2O (R01364, EC 3.7.1.2). Catalysed by fumarylacetoacetase: fahA (RT717_05060).
  (S)-Malate <=> Glyoxylate. (S)-Malate + CoA <=> Acetyl-CoA + H2O + Glyoxylate (R00472, EC 2.3.3.9). Catalysed by malate synthase: aceB (RT717_18780).
  Pyruvate <=> Phosphoenolpyruvate. ATP + Pyruvate <=> ADP + Phosphoenolpyruvate (R00200, EC 2.7.1.40). Catalysed by pyruvate kinase: pyk (RT717_02960), RT717_17805.
  Pyruvate <=> Acetyl-CoA. Pyruvate + CoA + NAD+ <=> Acetyl-CoA + CO2 + NADH + H+ (R00209, EC 1.2.1.104). Catalysed by pyruvate dehydrogenase E1 component subunit alpha: pdhA (RT717_22705); pyruvate dehydrogenase E1 component subunit beta: RT717_04250; dihydrolipoyl dehydrogenase: RT717_04580, lpdA (RT717_27145), lpdA (RT717_27415); pyruvate dehydrogenase E2 component (dihydrolipoyllysine-residue acetyltransferase): RT717_16870.
  (S)-3-Hydroxybutanoyl-CoA <=> Acetoacetyl-CoA. (S)-3-Hydroxybutanoyl-CoA + NADP+ <=> Acetoacetyl-CoA + NADPH + H+ (R01976, EC 1.1.1.157). Catalysed by 3-hydroxybutyryl-CoA dehydrogenase: RT717_11905.
  L-Glutamate <=> L-Glutamine. 2 L-Glutamate + NADP+ <=> L-Glutamine + 2-Oxoglutarate + NADPH + H+ (R00114, EC 1.4.1.13). Catalysed by glutamate synthase (NADPH) large chain: gltB.
  2-Oxoglutarate <=> Succinyl-CoA. 2-Oxoglutarate + CoA + NAD+ <=> Succinyl-CoA + CO2 + NADH + H+ (R08549, EC 1.2.1.105). Catalysed by dihydrolipoyl dehydrogenase: RT717_04580, lpdA.
  4-Aminobutanoate <=> Succinate semialdehyde. 4-Aminobutanoate + 2-Oxoglutarate <=> Succinate semialdehyde + L-Glutamate (R01648, EC 2.6.1.19). Catalysed by 4-aminobutyrate aminotransferase / (S)-3-amino-2-methylpropionate transaminase / 5-aminovalerate transaminase: RT717_12095.
  L-Glutamate <=> L-Glutamyl-tRNA(Glu). tRNA(Glu) + L-Glutamate + ATP <=> L-Glutamyl-tRNA(Glu) + Diphosphate + AMP (R05578, EC 6.1.1.17). Catalysed by glutamyl-tRNA synthetase: gltX (RT717_26995).
  L-Glutamyl-tRNA(Glu) <=> (S)-4-Amino-5-oxopentanoate. L-Glutamyl-tRNA(Glu) + NADPH + H+ <=> (S)-4-Amino-5-oxopentanoate + tRNA(Glu) + NADP+ (R04109, EC 1.2.1.70). Catalysed by glutamyl-tRNA reductase: hemA (RT717_21235).
  (S)-4-Amino-5-oxopentanoate <=> 5-Aminolevulinate. 5-Aminolevulinate <=> (S)-4-Amino-5-oxopentanoate (R02272, EC 5.4.3.8). Catalysed by glutamate-1-semialdehyde 2,1-aminomutase: hemL (RT717_14875).
  5-Aminolevulinate <=> Porphobilinogen. 2 5-Aminolevulinate <=> Porphobilinogen + 2 H2O (R00036, EC 4.2.1.24). Catalysed by porphobilinogen synthase: hemB (RT717_25450).
  Porphobilinogen <=> Hydroxymethylbilane. 4 Porphobilinogen + H2O <=> Hydroxymethylbilane + 4 Ammonia (R00084, EC 2.5.1.61). Catalysed by hydroxymethylbilane synthase: hemC (RT717_22490).
  Hydroxymethylbilane <=> Uroporphyrinogen III. Hydroxymethylbilane <=> Uroporphyrinogen III + H2O (R03165, EC 4.2.1.75). Catalysed by uroporphyrinogen-III synthase: RT717_23035.
  Uroporphyrinogen III <=> Precorrin 2. 2 S-Adenosyl-L-methionine + Uroporphyrinogen III <=> 2 S-Adenosyl-L-homocysteine + Precorrin 2 (R03194, EC 2.1.1.107). Catalysed by uroporphyrin-III C-methyltransferase: cobA (RT717_07800), cobA (RT717_21525).
  3-Phospho-D-glycerate <=> 3-Phosphonooxypyruvate. 3-Phospho-D-glycerate + NAD+ <=> 3-Phosphonooxypyruvate + NADH + H+ (R01513, EC 1.1.1.95). Catalysed by D-3-phosphoglycerate dehydrogenase / 2-oxoglutarate reductase: RT717_16205.
  Glutaconyl-1-CoA <=> Crotonoyl-CoA. Glutaconyl-1-CoA <=> Crotonoyl-CoA + CO2 (R03028, EC 1.3.8.6, 7.2.4.5). Catalysed by carboxybiotin decarboxylase: RT717_22875.
  L-Serine <=> O-Acetyl-L-serine. L-Serine + Acetyl-CoA <=> O-Acetyl-L-serine + CoA (R00586, EC 2.3.1.30). Catalysed by serine O-acetyltransferase: RT717_02495, RT717_20045.
  L-Serine <=> 5,10-Methylenetetrahydromethanopterin. L-Serine + 5,6,7,8-Tetrahydromethanopterin <=> 5,10-Methylenetetrahydromethanopterin + Glycine + H2O (R09099, EC 2.1.2.1). Catalysed by glycine hydroxymethyltransferase: glyA.
  2-Phospho-D-glycerate <=> 3-Phospho-D-glycerate (R01518, EC 5.4.2.12). Catalysed by 2,3-bisphosphoglycerate-independent phosphoglycerate mutase: gpmI (RT717_25970).
  alpha-D-Glucose 6-phosphate <=> beta-D-Fructose 6-phosphate (R02740, EC 5.3.1.9). Catalysed by glucose-6-phosphate isomerase: pgi.
  Homogentisate <=> 4-Maleylacetoacetate. Homogentisate + Oxygen <=> 4-Maleylacetoacetate (R02519, EC 1.13.11.5). Catalysed by homogentisate 1,2-dioxygenase: RT717_27810.
  3-Hydroxypimeloyl-CoA <=> 3-Oxopimeloyl-CoA. 3-Hydroxypimeloyl-CoA + NAD+ <=> 3-Oxopimeloyl-CoA + NADH + H+ (R05305, EC 1.1.1.35). Catalysed by 3-hydroxyacyl-CoA dehydrogenase: RT717_24275.
  3-Oxopimeloyl-CoA <=> Glutaryl-CoA. 3-Oxopimeloyl-CoA + CoA <=> Glutaryl-CoA + Acetyl-CoA (R05586, EC 2.3.1.16). Catalysed by acetyl-CoA acyltransferase: RT717_24270.
  3'-Phosphoadenylyl sulfate <=> Adenylyl sulfate. 3'-Phosphoadenylyl sulfate + H2O <=> Adenylyl sulfate + Orthophosphate (R00508, EC 3.1.3.7). Catalysed by 3'(2'), 5'-bisphosphate nucleotidase: cysQ (RT717_24910).
  O-Succinyl-L-homoserine + Hydrogen sulfide <=> L-Homocysteine + Succinate (R01288, EC 2.5.1.48). Catalysed by cystathionine gamma-synthase: RT717_02345.
  Thiosulfate <=> Sulfite. Thiosulfate + Cyanide ion <=> Sulfite + Thiocyanate (R01931, EC 2.8.1.1). Catalysed by thiosulfate/3-mercaptopyruvate sulfurtransferase: RT717_06555, RT717_17205.
  UDP-glucose <=> UDP-glucuronate. UDP-glucose + H2O + 2 NAD+ <=> UDP-glucuronate + 2 NADH + 2 H+ (R00286, EC 1.1.1.22). Catalysed by UDPglucose 6-dehydrogenase: RT717_26705.
  (R)-Lactate <=> Pyruvate. (R)-Lactate + NAD+ <=> Pyruvate + NADH + H+ (R00704, EC 1.1.1.28). Catalysed by D-lactate dehydrogenase: RT717_17040.
  Ethanol <=> Acetaldehyde. Ethanol + NADP+ <=> Acetaldehyde + NADPH + H+ (R00746, EC 1.1.1.2). Catalysed by alcohol dehydrogenase (NADP+): RT717_12970.
  Ethanol <=> Acetaldehyde. Ethanol + NAD+ <=> Acetaldehyde + NADH + H+ (R00754, EC 1.1.1.1). Catalysed by alcohol dehydrogenase: RT717_11790.
  D-Fructose 1-phosphate <=> Glycerone phosphate. D-Fructose 1-phosphate <=> Glycerone phosphate + D-Glyceraldehyde (R02568, EC 4.1.2.13). Catalysed by fructose-bisphosphate aldolase, class II: fbaA.
  D-Glucose 1-phosphate <=> alpha-D-Glucose 6-phosphate (R00959, EC 5.4.2.2). Catalysed by phosphoglucomutase: RT717_06440.
  Benzoyl phosphate <=> Benzoate. Benzoyl phosphate + H2O <=> Benzoate + Orthophosphate (R01421, EC 3.6.1.7). Catalysed by acylphosphatase: RT717_22330.
  D-Glucuronate <=> D-Fructuronate (R01482, EC 5.3.1.12). Catalysed by glucuronate isomerase: uxaC.
  Pyridoxamine <=> Pyridoxal. Pyridoxamine + H2O + Oxygen <=> Pyridoxal + Ammonia + Hydrogen peroxide (R01710, EC 1.4.3.5). Catalysed by pyridoxamine 5'-phosphate oxidase: pdxH (RT717_12695).
  Pyridoxine <=> Pyridoxal. Pyridoxine + Oxygen <=> Pyridoxal + Hydrogen peroxide (R01711, EC 1.4.3.5). Catalysed by pyridoxamine 5'-phosphate oxidase: pdxH.
  O-Phospho-L-homoserine <=> L-Threonine. O-Phospho-L-homoserine + H2O <=> L-Threonine + Orthophosphate (R01466, EC 4.2.3.1). Catalysed by threonine synthase: thrC (RT717_22810).
  L-Homoserine <=> L-Aspartate 4-semialdehyde. L-Homoserine + NAD+ <=> L-Aspartate 4-semialdehyde + NADH + H+ (R01773, EC 1.1.1.3). Catalysed by bifunctional aspartokinase / homoserine dehydrogenase 1: thrA.
  L-Homoserine <=> L-Aspartate 4-semialdehyde. L-Homoserine + NADP+ <=> L-Aspartate 4-semialdehyde + NADPH + H+ (R01775, EC 1.1.1.3). Catalysed by bifunctional aspartokinase / homoserine dehydrogenase 1: thrA.
  L-Homoserine <=> O-Succinyl-L-homoserine. Succinyl-CoA + L-Homoserine <=> CoA + O-Succinyl-L-homoserine (R01777, EC 2.3.1.46). Catalysed by homoserine O-acetyltransferase/O-succinyltransferase: metX (RT717_25000).
  L-Rhamnose <=> L-Rhamnulose (R02437, EC 5.3.1.14). Catalysed by L-rhamnose isomerase / sugar isomerase: RT717_00145.
  6-Hydroxyhexanoic acid <=> Adipate semialdehyde. 6-Hydroxyhexanoic acid + NADP+ <=> Adipate semialdehyde + NADPH + H+ (R05231, EC 1.1.1.2). Catalysed by alcohol dehydrogenase (NADP+): RT717_12970.
  LL-2,6-Diaminoheptanedioate <=> meso-2,6-Diaminoheptanedioate (R02735, EC 5.1.1.7). Catalysed by diaminopimelate epimerase: dapF (RT717_27105).
  meso-2,6-Diaminoheptanedioate <=> L-Lysine. meso-2,6-Diaminoheptanedioate <=> L-Lysine + CO2 (R00451, EC 4.1.1.20). Catalysed by diaminopimelate decarboxylase: lysA (RT717_09740).
  D-Allose 6-phosphate <=> D-Allulose 6-phosphate (R09030, EC 5.3.1.6). Catalysed by ribose 5-phosphate isomerase B: rpiB.
  7-Methyl-3-oxo-6-octenoyl-CoA <=> 5-Methylhex-4-enoyl-CoA + Acetyl-CoA. 7-Methyl-3-oxo-6-octenoyl-CoA + CoA <=> 5-Methylhex-4-enoyl-CoA + Acetyl-CoA (R08091, EC 2.3.1.16). Catalysed by acetyl-CoA acyltransferase: RT717_24270.
  5-Methyl-3-oxo-4-hexenoyl-CoA <=> 3-Methylcrotonyl-CoA. 5-Methyl-3-oxo-4-hexenoyl-CoA + CoA <=> 3-Methylcrotonyl-CoA + Acetyl-CoA (R08095, EC 2.3.1.16). Catalysed by acetyl-CoA acyltransferase: RT717_24270.
  2,3,4,5-Tetrahydrodipicolinate <=> (2S,4S)-4-Hydroxy-2,3,4,5-tetrahydrodipicolinate. 2,3,4,5-Tetrahydrodipicolinate + NAD+ + H2O <=> (2S,4S)-4-Hydroxy-2,3,4,5-tetrahydrodipicolinate + NADH + H+ (R04198, EC 1.17.1.8). Catalysed by 4-hydroxy-tetrahydrodipicolinate reductase: dapB (RT717_01885).
  2,3,4,5-Tetrahydrodipicolinate <=> (2S,4S)-4-Hydroxy-2,3,4,5-tetrahydrodipicolinate. 2,3,4,5-Tetrahydrodipicolinate + NADP+ + H2O <=> (2S,4S)-4-Hydroxy-2,3,4,5-tetrahydrodipicolinate + NADPH + H+ (R04199, EC 1.17.1.8). Catalysed by 4-hydroxy-tetrahydrodipicolinate reductase: dapB.
  Protoanemonin <=> cis-Acetylacrylate. Protoanemonin + H2O <=> cis-Acetylacrylate (R05510, EC 3.1.1.45). Catalysed by carboxymethylenebutenolidase: RT717_07325, RT717_12535.
  N-Succinyl-LL-2,6-diaminoheptanedioate <=> N-Succinyl-2-L-amino-6-oxoheptanedioate. N-Succinyl-LL-2,6-diaminoheptanedioate + 2-Oxoglutarate <=> N-Succinyl-2-L-amino-6-oxoheptanedioate + L-Glutamate (R04475, EC 2.6.1.17). Catalysed by acetylornithine/N-succinyldiaminopimelate aminotransferase: RT717_01930.
  cis-4-Carboxymethylenebut-2-en-4-olide <=> 2-Maleylacetate. cis-4-Carboxymethylenebut-2-en-4-olide + H2O <=> 2-Maleylacetate (R03893, EC 3.1.1.45). Catalysed by carboxymethylenebutenolidase: RT717_07325, RT717_12535.
  Chloroacetaldehyde <=> Chloroacetic acid. Chloroacetaldehyde + NAD+ + H2O <=> Chloroacetic acid + NADH + H+ (R05286, EC 1.2.1.3). Catalysed by aldehyde dehydrogenase (NAD+): RT717_25065.
  trans-3-Chloro-2-propene-1-ol <=> trans-3-Chloroallyl aldehyde. trans-3-Chloro-2-propene-1-ol + NAD+ <=> trans-3-Chloroallyl aldehyde + NADH + H+ (R05233, EC 1.1.1.1). Catalysed by alcohol dehydrogenase: RT717_11790.
  trans-3-Chloroallyl aldehyde <=> trans-3-Chloroacrylic acid. trans-3-Chloroallyl aldehyde + H2O <=> trans-3-Chloroacrylic acid + 2 H+ (R05237, EC 1.2.1.3). Catalysed by aldehyde dehydrogenase (NAD+): RT717_25065.
  cis-3-Chloro-2-propene-1-ol <=> cis-3-Chloroallyl aldehyde. cis-3-Chloro-2-propene-1-ol + NAD+ <=> cis-3-Chloroallyl aldehyde + NADH + H+ (R05234, EC 1.1.1.1). Catalysed by alcohol dehydrogenase: RT717_11790.
  cis-3-Chloroallyl aldehyde <=> cis-3-Chloroacrylic acid. cis-3-Chloroallyl aldehyde + H2O <=> cis-3-Chloroacrylic acid + 2 H+ (R05238, EC 1.2.1.3). Catalysed by aldehyde dehydrogenase (NAD+): RT717_25065.
  Benzoylacetyl-CoA <=> Benzoyl-CoA. Benzoylacetyl-CoA + CoA <=> Benzoyl-CoA + Acetyl-CoA (R05506, EC 2.3.1.16). Catalysed by acetyl-CoA acyltransferase: RT717_24270.
  cis-2-Chloro-4-carboxymethylenebut-2-en-1,4-olide <=> 2-Chloromaleylacetate. cis-2-Chloro-4-carboxymethylenebut-2-en-1,4-olide + H2O <=> 2-Chloromaleylacetate (R05511, EC 3.1.1.45). Catalysed by carboxymethylenebutenolidase: RT717_07325, RT717_12535.
  trans-4-Carboxymethylenebut-2-en-4-olide <=> 2-Maleylacetate. trans-4-Carboxymethylenebut-2-en-4-olide + H2O <=> 2-Maleylacetate (R06838, EC 3.1.1.45). Catalysed by carboxymethylenebutenolidase: RT717_07325, RT717_12535.
  D-Mannonate <=> 2-Dehydro-3-deoxy-D-gluconate. D-Mannonate <=> 2-Dehydro-3-deoxy-D-gluconate + H2O (R05606, EC 4.2.1.8). Catalysed by mannonate dehydratase: uxuA (RT717_08200).
  N-Cyclohexylformamide <=> Cyclohexyl isocyanide. N-Cyclohexylformamide <=> Cyclohexyl isocyanide + H2O (R05771, EC 4.2.1.103). Catalysed by cyclohexyl-isocyanide hydratase: RT717_15370.
  2,5-Dichloro-carboxymethylenebut-2-en-4-olide <=> 2,5-Dichloro-4-oxohex-2-enedioate. 2,5-Dichloro-carboxymethylenebut-2-en-4-olide + H2O <=> 2,5-Dichloro-4-oxohex-2-enedioate (R06835, EC 3.1.1.45). Catalysed by carboxymethylenebutenolidase: RT717_07325, RT717_12535.
  1-Hydroxymethylnaphthalene <=> 1-Naphthaldehyde. 1-Hydroxymethylnaphthalene + NAD+ <=> 1-Naphthaldehyde + NADH + H+ (R06917, EC 1.1.1.1). Catalysed by alcohol dehydrogenase: RT717_11790.
  (2-Naphthyl)methanol <=> 2-Naphthaldehyde. (2-Naphthyl)methanol + NAD+ <=> 2-Naphthaldehyde + NADH + H+ (R06927, EC 1.1.1.1). Catalysed by alcohol dehydrogenase: RT717_11790.
  Phenylacetonitrile <=> Phenylacetic acid. Phenylacetonitrile + 2 H2O <=> Phenylacetic acid + Ammonia (R07855, EC 3.5.5.1). Catalysed by nitrilase: RT717_23710.
  Benzonitrile <=> Benzoate. Benzonitrile + 2 H2O <=> Benzoate + Ammonia (R05591, EC 3.5.5.1). Catalysed by nitrilase: RT717_23710.
  5-Fluoromuconolactone <=> 2-Maleylacetate. 5-Fluoromuconolactone + H2O <=> 2-Maleylacetate + Hydrofluoric acid (R08120, EC 3.1.1.45). Catalysed by carboxymethylenebutenolidase: RT717_07325, RT717_12535.
  4-Fluoromuconolactone <=> 2-Maleylacetate. 4-Fluoromuconolactone + H2O <=> 2-Maleylacetate + Hydrofluoric acid (R08121, EC 3.1.1.45). Catalysed by carboxymethylenebutenolidase: RT717_07325, RT717_12535.
  2,3,5-Trichlorodienelactone <=> 2,3,5-Trichloromaleylacetate. 2,3,5-Trichlorodienelactone + H2O <=> 2,3,5-Trichloromaleylacetate (R09136, EC 3.1.1.45). Catalysed by carboxymethylenebutenolidase: RT717_07325, RT717_12535.
  3-Chloro-2-methyldienelactone <=> 3-Chloro-2-methylmaleylacetate. 3-Chloro-2-methyldienelactone + H2O <=> 3-Chloro-2-methylmaleylacetate (R09220, EC 3.1.1.45). Catalysed by carboxymethylenebutenolidase: RT717_07325, RT717_12535.
  2-Chloro-5-methyl-cis-dienelactone <=> 2-Chloro-5-methylmaleylacetate. 2-Chloro-5-methyl-cis-dienelactone + H2O <=> 2-Chloro-5-methylmaleylacetate (R09222, EC 3.1.1.45). Catalysed by carboxymethylenebutenolidase: RT717_07325, RT717_12535.
  3,24-Dioxocholest-4-en-26-oyl-CoA <=> 3-Oxochol-4-en-24-oyl-CoA. 3,24-Dioxocholest-4-en-26-oyl-CoA + CoA <=> 3-Oxochol-4-en-24-oyl-CoA + Propanoyl-CoA (R13467, EC 2.3.1.16). Catalysed by acetyl-CoA acyltransferase: RT717_24270.
  3,22-Dioxochol-4-en-24-oyl-CoA <=> 3-Oxopregnene-20-carboxyl-CoA. 3,22-Dioxochol-4-en-24-oyl-CoA + CoA <=> 3-Oxopregnene-20-carboxyl-CoA + Acetyl-CoA (R13471, EC 2.3.1.16). Catalysed by acetyl-CoA acyltransferase: RT717_24270.
  3-[(3aS,4S,5R,7aS)-5-Hydroxy-7a-methyl-1-oxooctahydro-1H-inden-4-yl]-3-oxopropanoyl-CoA <=> (3aS,4S,5R,7aS)-5-Hydroxy-7a-methyl-1-oxooctahydro-1H-indene-4-carboxyl-CoA + Acetyl-CoA. 3-[(3aS,4S,5R,7aS)-5-Hydroxy-7a-methyl-1-oxooctahydro-1H-inden-4-yl]-3-oxopropanoyl-CoA + CoA <=> (3aS,4S,5R,7aS)-5-Hydroxy-7a-methyl-1-oxooctahydro-1H-indene-4-carboxyl-CoA + Acetyl-CoA (R13479, EC 2.3.1.16). Catalysed by acetyl-CoA acyltransferase: RT717_24270.
  9-Carboxy-6-methyl-3,7-dioxononanoyl-CoA <=> 7-Carboxy-4-methyl-5-oxoheptanoyl-CoA. 9-Carboxy-6-methyl-3,7-dioxononanoyl-CoA + CoA <=> 7-Carboxy-4-methyl-5-oxoheptanoyl-CoA + Acetyl-CoA (R13483, EC 2.3.1.16). Catalysed by acetyl-CoA acyltransferase: RT717_24270.

## Other genes on the map
  kduI (RT717_15935): 4-deoxy-L-threo-5-hexosulose-uronate ketol-isomerase [K01815; EC 5.3.1.17]
  RT717_00610: cupin domain-containing protein [K26933; EC 4.2.99.25]

## Modules complete in this genome
  Pentose phosphate pathway, oxidative phase, glucose-6P => ribulose-5P (M00006)
  Pentose phosphate pathway, non-oxidative phase, fructose-6P => ribose-5P (M00007)
  Assimilatory nitrate reduction, nitrate => ammonia (M00531)
  CAM (Crassulacean acid metabolism), dark (M00168)

## Related pathways
  Glycolysis / Gluconeogenesis; Citrate cycle (TCA cycle); Pentose phosphate pathway; Fructose and mannose metabolism; Ascorbate and aldarate metabolism; Purine metabolism; Glycine, serine and threonine metabolism; Lysine biosynthesis; Lysine degradation; Tyrosine metabolism; Phenylalanine metabolism; Chlorocyclohexane and chlorobenzene degradation; Benzoate degradation; Fluorobenzoate degradation; Phosphonate and phosphinate metabolism; Inositol phosphate metabolism; Pyruvate metabolism; Toluene degradation; Chloroalkane and chloroalkene degradation; Naphthalene degradation; Aminobenzoate degradation; Glyoxylate and dicarboxylate metabolism; Styrene degradation; Methane metabolism; Vitamin B6 metabolism; Nicotinate and nicotinamide metabolism; Pinene, camphor and geraniol degradation; Nitrogen metabolism; Sulfur metabolism; Caprolactam degradation
